filtered-Reactions.tbl (DriesClose/Validation-PaRMMoSaHN): pyruvate fermentation to (R)-acetoin I
Organism: an organism or community that the file does not name
8 reactions and 6 genes.

1. (R)-Acetoin:NAD+ oxidoreductase (rxn15373_c0), EC 1.1.1.303
   NAD + (-)-acetoin <-> H+ + NADH + DTYL  (cytosol)
   Genes: KDHFCO_00395

2. pyruvate:pyruvate acetaldehydetransferase (decarboxylating) (rxn00003_c0), EC 2.2.1.6, 4.1.3.18
   H+ + 2 Pyruvate -> CO2 + ALCTT  (cytosol)
   Genes: KDHFCO_06685 and (KDHFCO_06690 or KDHFCO_06850 or KDHFCO_12040)

3. 2-Acetolactate pyruvate-lyase (carboxylating) (rxn02185_c0), EC 2.2.1.6, 4.1.3.18
   ALCTT + TPP <-> Pyruvate + 2-Hydroxyethyl-ThPP  (cytosol)
   Genes: KDHFCO_06685 and (KDHFCO_06690 or KDHFCO_06850 or KDHFCO_12040)

4. pyruvate:thiamin diphosphate acetaldehydetransferase (decarboxylating) (rxn00011_c0), EC 2.2.1.6, 4.1.3.18
   H+ + Pyruvate + TPP -> CO2 + 2-Hydroxyethyl-ThPP  (cytosol)
   Genes: KDHFCO_00395 and (KDHFCO_00400 or KDHFCO_06685) and (KDHFCO_06690 or KDHFCO_06850 or KDHFCO_12040)

5. (S)-2-Aceto-2-hydroxybutanoate pyruvate-lyase (carboxylating) (rxn03194_c0), EC 2.2.1.6, 4.1.3.18
   2-Hydroxyethyl-ThPP + 2-Oxobutyrate <-> TPP + 2-Aceto-2-hydroxybutanoate  (cytosol)
   Genes: KDHFCO_06685 and (KDHFCO_06690 or KDHFCO_06850 or KDHFCO_12040)

6. (S)-2-Acetolactate pyruvate-lyase (carboxylating) (rxn15491_c0), EC 2.2.1.6, 4.1.3.18
   TPP + (2S)-2-hydroxy-2-methyl-3-oxobutanoate <-> Pyruvate + 2-Hydroxyethyl-ThPP  (cytosol)
   Genes: KDHFCO_06685 and (KDHFCO_06690 or KDHFCO_06850 or KDHFCO_12040)

7. pyruvate:2-oxobutanoate acetaldehydetransferase (decarboxylating) (rxn08043_c0), EC 2.2.1.6, 4.1.3.18
   H+ + Pyruvate + 2-Oxobutyrate -> CO2 + 2-Aceto-2-hydroxybutanoate  (cytosol)
   Genes: KDHFCO_06685 and (KDHFCO_06690 or KDHFCO_06850 or KDHFCO_12040)

8. pyruvate:pyruvate acetaldehydetransferase (decarboxylating) (rxn15021_c0), EC 2.2.1.6, 4.1.3.18
   H+ + 2 Pyruvate -> CO2 + (2S)-2-hydroxy-2-methyl-3-oxobutanoate  (cytosol)
   Genes: KDHFCO_06685 and (KDHFCO_06690 or KDHFCO_06850 or KDHFCO_12040)